KBase model GCF_000213255.1: Cysteine and methionine metabolism
Organism: Mahella australiensis 50-1 BON
14 reactions and 14 genes.
The model file names no subsystems; reactions are grouped by the subsystem or pathway that their identifiers have in BiGG, VMH, KEGG or MetaCyc, so a group may be only a fragment of its pathway.

1. acetyl-CoA:L-serine O-acetyltransferase, EC 2.3.1.30
   Acetyl-CoA + L-Serine -> CoA + O-Acetyl-L-serine  (cytosol)
   Genes: MAHAU_RS07350

2. O3-acetyl-L-serine:hydrogen-sulfide 2-amino-2-carboxyethyltransferase, EC 2.5.1.47, 2.5.1.65
   H2S + O-Acetyl-L-serine -> Acetate + L-Cysteine  (cytosol)
   Genes: MAHAU_RS02010

3. O4-succinyl-L-homoserine:hydrogen sulfide S-(3-amino-3-carboxypropyl)transferase, EC 2.5.1.-, 2.5.1.48
   H2S + O-Succinyl-L-homoserine -> Succinate + Homocysteine  (cytosol)
   Genes: MAHAU_RS06910

4. 5-Methyltetrahydrofolate:L-homocysteine S-methyltransferase, EC 2.1.1.13
   Homocysteine + 5-Methyltetrahydrofolate <-> L-Methionine + Tetrahydrofolate  (cytosol)
   Genes: MAHAU_RS03200 and MAHAU_RS05390 and MAHAU_RS01255

5. ATP:L-methionine S-adenosyltransferase, EC 2.5.1.6
   H2O + ATP + L-Methionine -> Phosphate + PPi + S-Adenosyl-L-methionine + H+  (cytosol)
   Genes: MAHAU_RS09120

6. S-adenosyl-L-methionine carboxy-lyase [(5-deoxy-5-adenosyl)(3-aminopropyl)methylsulfonium-forming], EC 4.1.1.50
   S-Adenosyl-L-methionine + H+ -> CO2 + S-Adenosylmethioninamine  (cytosol)
   Genes: MAHAU_RS08290

7. S-Adenosylmethioninamine:putrescine 3-aminopropyltransferase, EC 2.5.1.16
   Putrescine + S-Adenosylmethioninamine -> H+ + 5-Methylthioadenosine + Spermidine  (cytosol)
   Genes: MAHAU_RS04780

8. S-methyl-5'-thioadenosine:phosphate S-methyl-5-thio-alpha-D-ribosyl-transferase, EC 2.4.2.28
   Phosphate + 5-Methylthioadenosine <-> Adenine + methylthioribose-1-phosphate  (cytosol)
   Genes: MAHAU_RS09325

9. 5-Methylthio-5-deoxy-D-ribose-1-phosphate ketol-isomerase, EC 5.3.1.23
   methylthioribose-1-phosphate <-> methylthioribulose-1-phosphate  (cytosol)
   Genes: MAHAU_RS09315

10. L-methionine:oxidized-thioredoxin S-oxidoreductase, EC 1.8.4.13, 1.8.4.14
   H2O + L-Methionine + trdox <-> L-Methionine S-oxide + trdrd  (cytosol)
   Genes: MAHAU_RS13745

11. O-acetyl-L-homoserine acetate-lyase (L-homocysteine forming)
   H2S2O3 + O-Acetyl-L-homoserine + trdrd -> Acetate + H+ + Sulfite + Homocysteine + trdox  (cytosol)
   Genes: MAHAU_RS06910

12. S-Adenosyl-L-homocysteine hydrolase, EC 3.3.1.1
   H2O + S-Adenosyl-homocysteine <-> Homocysteine + Adenosine  (cytosol)
   Genes: MAHAU_RS01625

13. Acetyl-CoA:L-homoserine O-acetyltransferase, EC 2.3.1.31
   Acetyl-CoA + L-Homoserine -> CoA + O-Acetyl-L-homoserine  (cytosol)
   Genes: MAHAU_RS06915

14. O-acetyl-L-homoserine:hydrogen sulfide S-(3-amino-3-carboxypropyl)transferase, EC 2.5.1.49, 4.2.99.10
   H2S + O-Acetyl-L-homoserine -> Acetate + Homocysteine  (cytosol)
   Genes: MAHAU_RS06910